A KEGG organism pathway
Organism: Candidatus Midichloria mitochondrii (Prokaryotes > Bacteria > Alphaproteobacteria > Midichloria)
The steps and any description are KEGG's general ones. This genome's genes are matched to them by orthology.

Reaction sequence 1
1) (S)-Malate <=> Pyruvate + CO2. (S)-Malate + NADP+ <=> Pyruvate + CO2 + NADPH + H+ (R00216, EC 1.1.1.40). Catalysed by malate dehydrogenase (oxaloacetate-decarboxylating)(NADP+): maeB (midi_00958).
2) Pyruvate <=> Phosphoenolpyruvate. ATP + Pyruvate + Orthophosphate <=> AMP + Phosphoenolpyruvate + Diphosphate (R00206, EC 2.7.9.1). Catalysed by pyruvate, orthophosphate dikinase: ppsA (midi_00250).

Reaction sequence 2 (genes listed for only part of it)
1) CO2 + D-Ribulose 1,5-bisphosphate <=> 3-Phospho-D-glycerate. Reaction R00024. No gene is listed for this step.
2) 3-Phospho-D-glycerate <=> 3-Phospho-D-glyceroyl phosphate. ATP + 3-Phospho-D-glycerate <=> ADP + 3-Phospho-D-glyceroyl phosphate (R01512, EC 2.7.2.3). Catalysed by phosphoglycerate kinase: pgk (midi_01098).
3) 3-Phospho-D-glyceroyl phosphate <=> D-Glyceraldehyde 3-phosphate. D-Glyceraldehyde 3-phosphate + Orthophosphate + NAD+ <=> 3-Phospho-D-glyceroyl phosphate + NADH + H+ (R01061, EC 1.2.1.12). Catalysed by glyceraldehyde 3-phosphate dehydrogenase (phosphorylating): gapA (midi_01097).
4) D-Glyceraldehyde 3-phosphate <=> Glycerone phosphate (R01015, EC 5.3.1.1). Catalysed by triosephosphate isomerase (TIM): tpiA (midi_00286).
5) D-Glyceraldehyde 3-phosphate + Glycerone phosphate <=> D-Fructose 1,6-bisphosphate. D-Fructose 1,6-bisphosphate <=> Glycerone phosphate + D-Glyceraldehyde 3-phosphate (R01068, EC 4.1.2.13). Catalysed by fructose-bisphosphate aldolase, class I: fbaB (midi_01039).
6) D-Fructose 1,6-bisphosphate <=> D-Fructose 6-phosphate. D-Fructose 1,6-bisphosphate + H2O <=> D-Fructose 6-phosphate + Orthophosphate (R00762, EC 3.1.3.11). Catalysed by fructose-1,6-bisphosphatase II / sedoheptulose-1,7-bisphosphatase: glpX (midi_00319).
7) D-Fructose 6-phosphate + D-Glyceraldehyde 3-phosphate <=> D-Erythrose 4-phosphate + D-Xylulose 5-phosphate. Reaction R01067. No gene is listed for this step.
8) D-Erythrose 4-phosphate + Glycerone phosphate <=> Sedoheptulose 1,7-bisphosphate. Sedoheptulose 1,7-bisphosphate <=> Glycerone phosphate + D-Erythrose 4-phosphate (R01829, EC 4.1.2.13). Catalysed by fructose-bisphosphate aldolase, class I: fbaB.
9) From the product of step 7: D-Erythrose 4-phosphate + D-Fructose 6-phosphate <=> Sedoheptulose 7-phosphate + D-Glyceraldehyde 3-phosphate. Sedoheptulose 7-phosphate + D-Glyceraldehyde 3-phosphate <=> D-Erythrose 4-phosphate + D-Fructose 6-phosphate (R08575, EC 2.2.1.2). Catalysed by transaldolase: fsa (midi_00005).
10) From the product of step 8: Sedoheptulose 1,7-bisphosphate <=> Sedoheptulose 7-phosphate. Sedoheptulose 1,7-bisphosphate + H2O <=> Sedoheptulose 7-phosphate + Orthophosphate (R01845, EC 3.1.3.11, 3.1.3.37). Catalysed by fructose-1,6-bisphosphatase II / sedoheptulose-1,7-bisphosphatase: glpX.
11) Sedoheptulose 7-phosphate + D-Glyceraldehyde 3-phosphate <=> D-Ribose 5-phosphate + D-Xylulose 5-phosphate. Reaction R01641. No gene is listed for this step.
12) D-Ribose 5-phosphate <=> D-Ribulose 5-phosphate (R01056, EC 5.3.1.6). Catalysed by ribose 5-phosphate isomerase B: midi_01254.
13) From the product of step 11: D-Xylulose 5-phosphate <=> D-Ribulose 5-phosphate. Reaction R01529. No gene is listed for this step.
14) D-Ribulose 5-phosphate <=> D-Ribulose 1,5-bisphosphate. Reaction R01523. No gene is listed for this step.

Reaction sequence 3 (genes listed for only part of it)
1) Acetyl-CoA <=> Pyruvate. Reaction R01196 or R10866. No gene is listed for this step.
2) Pyruvate <=> Phosphoenolpyruvate. Reaction R00206 (ppsA), as in step 2 of reaction sequence 1.
3) Phosphoenolpyruvate <=> Oxaloacetate. Reaction R00345. No gene is listed for this step.
4) Oxaloacetate <=> (S)-Malate. (S)-Malate + NAD+ <=> Oxaloacetate + NADH + H+ (R00342, EC 1.1.1.37). Catalysed by malate dehydrogenase: mdh (midi_00923).
5) (S)-Malate <=> Fumarate. (S)-Malate <=> Fumarate + H2O (R01082, EC 4.2.1.2). Catalysed by fumarate hydratase, class II: fumC (midi_00835).
6) Fumarate <=> Succinate. Quinone + Succinate <=> Hydroquinone + Fumarate (R02164, EC 1.3.5.1). Catalysed by succinate dehydrogenase flavoprotein subunit: sdhA (midi_00994); succinate dehydrogenase iron-sulfur subunit: sdhB (midi_00133); succinate dehydrogenase cytochrome b subunit: sdhC (midi_00996); succinate dehydrogenase membrane anchor subunit: sdhD (midi_00995).
7) Succinate <=> Succinyl-CoA. ATP + Succinate + CoA <=> ADP + Orthophosphate + Succinyl-CoA (R00405, EC 6.2.1.5). Catalysed by succinyl-CoA synthetase alpha subunit: sucD (midi_00873); succinyl-CoA synthetase beta subunit: sucC (midi_00874).
8) Succinyl-CoA <=> 2-Oxoglutarate. Reaction R01197. No gene is listed for this step.
9) 2-Oxoglutarate <=> Isocitrate. Isocitrate + NADP+ <=> 2-Oxoglutarate + CO2 + NADPH + H+ (R00267, EC 1.1.1.42). Catalysed by isocitrate dehydrogenase: leuB (midi_00671).
10) Isocitrate <=> cis-Aconitate. Isocitrate <=> cis-Aconitate + H2O (R01900, EC 4.2.1.3). Catalysed by aconitate hydratase A / 2-methylisocitrate dehydratase: acnA (midi_00310).
11) cis-Aconitate <=> Citrate. Citrate <=> cis-Aconitate + H2O (R01325, EC 4.2.1.3). Catalysed by aconitate hydratase A / 2-methylisocitrate dehydratase: acnA.
12) Citrate <=> (3S)-Citryl-CoA. Reaction R01322. No gene is listed for this step.
13) (3S)-Citryl-CoA <=> Oxaloacetate + Acetyl-CoA. Reaction R00354. No gene is listed for this step.

Further reactions
* Propanoyl-CoA <=> (S)-Methylmalonyl-CoA. ATP + Propanoyl-CoA + HCO3- <=> ADP + Orthophosphate + (S)-Methylmalonyl-CoA (R01859, EC 6.4.1.3). Catalysed by propionyl-CoA carboxylase alpha subunit: pcca-1 (midi_00585); propionyl-CoA carboxylase beta subunit: pccB (midi_00723).
* Oxaloacetate + Acetyl-CoA <=> Citrate. Citrate + CoA <=> Acetyl-CoA + H2O + Oxaloacetate (R00351, EC 2.3.3.1). Catalysed by citrate synthase: gltA (midi_00893).
* Isocitrate <=> Oxalosuccinate. Isocitrate + NADP+ <=> Oxalosuccinate + NADPH + H+ (R01899, EC 1.1.1.42). Catalysed by isocitrate dehydrogenase: leuB.
* Oxalosuccinate <=> 2-Oxoglutarate. Oxalosuccinate <=> 2-Oxoglutarate + CO2 (R00268, EC 1.1.1.42). Catalysed by isocitrate dehydrogenase: leuB.
* Glycine <=> L-Serine. 5,10-Methylenetetrahydrofolate + Glycine + H2O <=> Tetrahydrofolate + L-Serine (R00945, EC 2.1.2.1). Catalysed by glycine hydroxymethyltransferase: glyA (midi_00070).
* 2-Phospho-D-glycerate <=> Phosphoenolpyruvate. 2-Phospho-D-glycerate <=> Phosphoenolpyruvate + H2O (R00658, EC 4.2.1.11). Catalysed by enolase 1/2/3: eno (midi_00099).
* D-Fructose 6-phosphate <=> alpha-D-Glucose 6-phosphate. alpha-D-Glucose 6-phosphate <=> D-Fructose 6-phosphate (R13199, EC 5.3.1.9). Catalysed by glucose-6-phosphate isomerase: pgi (midi_00765).
* alpha-D-Glucose 6-phosphate <=> beta-D-Glucose 6-phosphate (R02739, EC 5.3.1.9). Catalysed by glucose-6-phosphate isomerase: pgi.
* 10-Formyltetrahydrofolate <=> 5,10-Methenyltetrahydrofolate. 5,10-Methenyltetrahydrofolate + H2O <=> 10-Formyltetrahydrofolate + H+ (R01655, EC 3.5.4.9). Catalysed by methylenetetrahydrofolate dehydrogenase (NADP+) / methenyltetrahydrofolate cyclohydrolase: folD (midi_00572).
* 5,10-Methenyltetrahydrofolate <=> 5,10-Methylenetetrahydrofolate. 5,10-Methylenetetrahydrofolate + NADP+ <=> 5,10-Methenyltetrahydrofolate + NADPH (R01220, EC 1.5.1.5). Catalysed by methylenetetrahydrofolate dehydrogenase (NADP+) / methenyltetrahydrofolate cyclohydrolase: folD.
* (2R)-3-Sulfolactate <=> 3-Sulfopyruvate. (2R)-3-Sulfolactate + NAD+ <=> 3-Sulfopyruvate + NADH + H+ (R07136, EC 1.1.1.37). Catalysed by malate dehydrogenase: mdh.
* L-Aspartate <=> 4-Phospho-L-aspartate. ATP + L-Aspartate <=> ADP + 4-Phospho-L-aspartate (R00480, EC 2.7.2.4). Catalysed by aspartate kinase: midi_00489, lysC (midi_00940).
* 4-Phospho-L-aspartate <=> L-Aspartate 4-semialdehyde. L-Aspartate 4-semialdehyde + Orthophosphate + NADP+ <=> 4-Phospho-L-aspartate + NADPH + H+ (R02291, EC 1.2.1.11). Catalysed by aspartate-semialdehyde dehydrogenase: midi_00488.
* (Z)-But-2-ene-1,2,3-tricarboxylate <=> (2S,3R)-3-Hydroxybutane-1,2,3-tricarboxylate. (2S,3R)-3-Hydroxybutane-1,2,3-tricarboxylate <=> (Z)-But-2-ene-1,2,3-tricarboxylate + H2O (R04425, EC 4.2.1.99). Catalysed by aconitate hydratase A / 2-methylisocitrate dehydratase: acnA.
* Pyruvate <=> Acetyl-CoA. Pyruvate + CoA + NAD+ <=> Acetyl-CoA + CO2 + NADH + H+ (R00209, EC 1.2.1.104). Catalysed by pyruvate dehydrogenase E1 component subunit alpha: acoA (midi_00053); pyruvate dehydrogenase E1 component subunit beta: acoB (midi_00054); dihydrolipoyl dehydrogenase: lpd (midi_00078), lpd (midi_00692); pyruvate dehydrogenase E2 component (dihydrolipoyllysine-residue acetyltransferase): aceF (midi_00077).
* L-Glutamate <=> 2-Oxoglutarate. L-Glutamate + NAD+ + H2O <=> 2-Oxoglutarate + Ammonia + NADH + H+ (R00243, EC 1.4.1.2). Catalysed by glutamate dehydrogenase: midi_00639.
* 2-Oxoglutarate <=> Succinyl-CoA. 2-Oxoglutarate + CoA + NAD+ <=> Succinyl-CoA + CO2 + NADH + H+ (R08549, EC 1.2.1.105). Catalysed by 2-oxoglutarate dehydrogenase E1 component: sucA (midi_00688); dihydrolipoyl dehydrogenase: lpd; 2-oxoglutarate dehydrogenase E2 component (dihydrolipoamide succinyltransferase): sucB (midi_00690).
* L-Glutamate <=> L-Glutamyl-tRNA(Glu). tRNA(Glu) + L-Glutamate + ATP <=> L-Glutamyl-tRNA(Glu) + Diphosphate + AMP (R05578, EC 6.1.1.17). Catalysed by glutamyl-tRNA synthetase: gltX (midi_00718), glnS (midi_00961).
* 5-Aminolevulinate <=> Porphobilinogen. 2 5-Aminolevulinate <=> Porphobilinogen + 2 H2O (R00036, EC 4.2.1.24). Catalysed by porphobilinogen synthase: midi_00106.
* Porphobilinogen <=> Hydroxymethylbilane. 4 Porphobilinogen + H2O <=> Hydroxymethylbilane + 4 Ammonia (R00084, EC 2.5.1.61). Catalysed by hydroxymethylbilane synthase: midi_00609.
* Hydroxymethylbilane <=> Uroporphyrinogen III. Hydroxymethylbilane <=> Uroporphyrinogen III + H2O (R03165, EC 4.2.1.75). Catalysed by uroporphyrinogen-III synthase: hemD (midi_01093).
* L-Serine <=> 5,10-Methylenetetrahydromethanopterin. L-Serine + 5,6,7,8-Tetrahydromethanopterin <=> 5,10-Methylenetetrahydromethanopterin + Glycine + H2O (R09099, EC 2.1.2.1). Catalysed by glycine hydroxymethyltransferase: glyA.
* 2-Phospho-D-glycerate <=> 3-Phospho-D-glycerate (R01518, EC 5.4.2.12). Catalysed by 2,3-bisphosphoglycerate-independent phosphoglycerate mutase: murD (midi_00432).
* alpha-D-Glucose 6-phosphate <=> beta-D-Fructose 6-phosphate (R02740, EC 5.3.1.9). Catalysed by glucose-6-phosphate isomerase: pgi.
* L-Aspartate 4-semialdehyde <=> (2S,4S)-4-Hydroxy-2,3,4,5-tetrahydrodipicolinate. L-Aspartate 4-semialdehyde + Pyruvate <=> (2S,4S)-4-Hydroxy-2,3,4,5-tetrahydrodipicolinate + H2O (R10147, EC 4.3.3.7). Catalysed by 4-hydroxy-tetrahydrodipicolinate synthase: dapA (midi_00300).
* Ammonia <=> L-Glutamine. ATP + L-Glutamate + Ammonia <=> ADP + Orthophosphate + L-Glutamine (R00253, EC 6.3.1.2). Catalysed by glutamine synthetase: glnA (midi_01032).
* D-Glucose 1-phosphate <=> UDP-glucose. UTP + D-Glucose 1-phosphate <=> Diphosphate + UDP-glucose (R00289, EC 2.7.7.9). Catalysed by UTP--glucose-1-phosphate uridylyltransferase: galU (midi_00749).
* D-Fructose 1-phosphate <=> Glycerone phosphate. D-Fructose 1-phosphate <=> Glycerone phosphate + D-Glyceraldehyde (R02568, EC 4.1.2.13). Catalysed by fructose-bisphosphate aldolase, class I: fbaB.
* N-Succinyl-LL-2,6-diaminoheptanedioate <=> LL-2,6-Diaminoheptanedioate. N-Succinyl-LL-2,6-diaminoheptanedioate + H2O <=> Succinate + LL-2,6-Diaminoheptanedioate (R02734, EC 3.5.1.18). Catalysed by succinyl-diaminopimelate desuccinylase: dapE (midi_00962).
* meso-2,6-Diaminoheptanedioate <=> L-Lysine. meso-2,6-Diaminoheptanedioate <=> L-Lysine + CO2 (R00451, EC 4.1.1.20). Catalysed by diaminopimelate decarboxylase: midi_00492.
* D-Allose 6-phosphate <=> D-Allulose 6-phosphate (R09030, EC 5.3.1.6). Catalysed by ribose 5-phosphate isomerase B: midi_01254.
* 2,3,4,5-Tetrahydrodipicolinate <=> (2S,4S)-4-Hydroxy-2,3,4,5-tetrahydrodipicolinate. 2,3,4,5-Tetrahydrodipicolinate + NAD+ + H2O <=> (2S,4S)-4-Hydroxy-2,3,4,5-tetrahydrodipicolinate + NADH + H+ (R04198, EC 1.17.1.8). Catalysed by 4-hydroxy-tetrahydrodipicolinate reductase: dapB (midi_00301).
* 2,3,4,5-Tetrahydrodipicolinate <=> (2S,4S)-4-Hydroxy-2,3,4,5-tetrahydrodipicolinate. 2,3,4,5-Tetrahydrodipicolinate + NADP+ + H2O <=> (2S,4S)-4-Hydroxy-2,3,4,5-tetrahydrodipicolinate + NADPH + H+ (R04199, EC 1.17.1.8). Catalysed by 4-hydroxy-tetrahydrodipicolinate reductase: dapB.
* 2,3,4,5-Tetrahydrodipicolinate <=> N-Succinyl-2-L-amino-6-oxoheptanedioate. Succinyl-CoA + 2,3,4,5-Tetrahydrodipicolinate + H2O <=> CoA + N-Succinyl-2-L-amino-6-oxoheptanedioate (R04365, EC 2.3.1.117). Catalysed by 2,3,4,5-tetrahydropyridine-2,6-dicarboxylate N-succinyltransferase: dapD (midi_00297).

The pathway described above: Microbial metabolism in diverse environments - Candidatus Midichloria mitochondrii
KEGG pathway mmn01120
Class: Pathway map

Modules complete in this genome
* CAM (Crassulacean acid metabolism), light (M00169)
